blankName (kaist-sbml/BtaSBML2964): Fatty acid elongation (odd-chain)
Organism: Homo sapiens
12 reactions and 15 genes.

1. MAR02259, EC 2.3.1.199
   H+ + heptadecanoyl-CoA + malonyl-CoA => 3-oxononadecanoyl-CoA + CO2 + CoA  (cytosol)
   Genes: ELOVL5 or ELOVL1 or ELOVL4 or ELOVL3 or ELOVL7 or ELOVL6 or ELOVL2
   Evidence: PMID 10479480

2. MAR02260, EC 1.1.1.330
   3-oxononadecanoyl-CoA + H+ + NADPH => 3-hydroxynonadecanoyl-CoA + NADP+  (cytosol)
   Genes: HSD17B12
   Evidence: PMID 10479480

3. MAR02261, EC 4.2.1.134
   3-hydroxynonadecanoyl-CoA => (2E)-nonadecenoyl-CoA + H2O  (cytosol)
   Genes: HACD3 or HIGD2A or HACD1 or HACD4 or HACD2
   Evidence: PMID 10479480

4. MAR02262, EC 1.3.1.93
   (2E)-nonadecenoyl-CoA + H+ + NADPH => NADP+ + nonadecanoyl-CoA  (cytosol)
   Genes: TECR or TECRL
   Evidence: PMID 10479480

5. MAR02263, EC 2.3.1.199
   H+ + malonyl-CoA + nonadecanoyl-CoA => 3-oxoheneicosanoyl-CoA + CO2 + CoA  (cytosol)
   Genes: ELOVL5 or ELOVL1 or ELOVL4 or ELOVL3 or ELOVL7 or ELOVL6 or ELOVL2
   Evidence: PMID 10479480

6. MAR02264, EC 1.1.1.330
   3-oxoheneicosanoyl-CoA + H+ + NADPH => 3-hydroxyheneicosanoyl-CoA + NADP+  (cytosol)
   Genes: HSD17B12
   Evidence: PMID 10479480

7. MAR02265, EC 4.2.1.134
   3-hydroxyheneicosanoyl-CoA => (2E)-heneicosenoyl-CoA + H2O  (cytosol)
   Genes: HACD3 or HIGD2A or HACD1 or HACD4 or HACD2
   Evidence: PMID 10479480

8. MAR02266, EC 1.3.1.93
   (2E)-heneicosenoyl-CoA + H+ + NADPH => heneicosanoyl-CoA + NADP+  (cytosol)
   Genes: TECR or TECRL
   Evidence: PMID 10479480

9. MAR02267, EC 2.3.1.199
   H+ + heneicosanoyl-CoA + malonyl-CoA => 3-oxotricosanoyl-CoA + CO2 + CoA  (cytosol)
   Genes: ELOVL5 or ELOVL1 or ELOVL4 or ELOVL3 or ELOVL7 or ELOVL6 or ELOVL2
   Evidence: PMID 10479480

10. MAR02268, EC 1.1.1.330
   3-oxotricosanoyl-CoA + H+ + NADPH => 3-hydroxytricosanoyl-CoA + NADP+  (cytosol)
   Genes: HSD17B12
   Evidence: PMID 10479480

11. MAR02269, EC 4.2.1.134
   3-hydroxytricosanoyl-CoA => (2E)-tricosenoyl-CoA + H2O  (cytosol)
   Genes: HACD3 or HIGD2A or HACD1 or HACD4 or HACD2
   Evidence: PMID 10479480

12. MAR02270, EC 1.3.1.93
   (2E)-tricosenoyl-CoA + H+ + NADPH => NADP+ + tricosanoyl-CoA  (cytosol)
   Genes: TECR
   Evidence: PMID 10479480

Genes: ELOVL5, ELOVL1, ELOVL4, ELOVL3, ELOVL7, ELOVL6, ELOVL2, HSD17B12, HACD3, HIGD2A, HACD1, HACD4, HACD2, TECR, TECRL